Pathway: Taurine and hypotaurine metabolism - Helicobacter pylori Aklavik86
KEGG pathway hpyk00430
Organism: Helicobacter pylori Aklavik86 (Prokaryotes > Bacteria > Campylobacterota > Helicobacter)
Projected from a reference pathway through KEGG orthologs, so not all of it need apply to this organism.
Class: Metabolism > Metabolism of other amino acids

Phosphate acetyltransferase-acetate kinase pathway, acetyl-CoA => acetate (module M00579, complete in this genome):
(1) Acetyl-CoA <=> Acetyl phosphate. Acetyl-CoA + Orthophosphate <=> CoA + Acetyl phosphate (R00230, EC 2.3.1.8). Catalysed by phosphate acetyltransferase: HPAKL86_02460.
(2) Acetyl phosphate <=> Acetate. ATP + Acetate <=> ADP + Acetyl phosphate (R00315, EC 2.7.2.1). Catalysed by acetate kinase: HPAKL86_02465.

Further reactions:
- Taurine => 5-L-Glutamyl-taurine. (5-L-Glutamyl)-peptide + Taurine <=> Peptide + 5-L-Glutamyl-taurine (R01687, EC 2.3.2.2). Catalysed by gamma-glutamyltranspeptidase / glutathione hydrolase: HPAKL86_05240.
- L-Alanine <=> Pyruvate. L-Alanine + NAD+ + H2O <=> Pyruvate + Ammonia + NADH + H+ (R00396, EC 1.4.1.1). Catalysed by alanine dehydrogenase: HPAKL86_00420.

Modules complete in this genome:
- Phosphate acetyltransferase-acetate kinase pathway, acetyl-CoA => acetate (M00579)
